Ubiquinone and other terpenoid-quinone biosynthesis in Bacillus amyloliquefaciens Y2
Subsystem of AGORA2 Bacillus amyloliquefaciens Y2, a genome-scale metabolic model of Bacillus amyloliquefaciens Y2, version 2.01. It holds 18 reactions and 8 genes.

1. S-adenosylmethione:2-demthylmenaquinone methyltransferase (menaquinone 8) (AMMQT8)
   2-Demethylmenaquinone 8 + S-Adenosyl-L-methionine => S-Adenosyl-L-homocysteine + H+ + Menaquinone 8  (cytosol)

2. Chorismate pyruvate lyase (CHRPL), EC 4.1.3.40
   chorismate => 4-hydroxybenzoate + Pyruvate  (cytosol)

3. Hydroxybenzoate octaprenyltransferase (HBZOPT), EC 2.5.1.39
   4-hydroxybenzoate + all-trans-Octaprenyl diphosphate => 3-Octaprenyl-4-hydroxybenzoate + Diphosphate  (cytosol)

4. Octaprenyl-hydroxybenzoate decarboxylase (OPHBDC), EC 4.1.1.-
   3-Octaprenyl-4-hydroxybenzoate + H+ => 2-Octaprenylphenol + CO2  (cytosol)
   Genes: MUS_RS01825

5. 2-Octaprenylphenol hydroxylase (anaerobic) (OPHHX3)
   2-Octaprenylphenol + 2 ATP + 3 H2O + NAD+ => 2-Octaprenyl-6-hydroxyphenol + 2 ADP + 3 H+ + NADH + 2 phosphate  (cytosol)

6. 2-octaprenyl-6-hydroxyphenol methylase (OHPHM), EC 2.1.1.222, 2.1.1.64
   2-Octaprenyl-6-hydroxyphenol + S-Adenosyl-L-methionine => 2-Octaprenyl-6-methoxyphenol + S-Adenosyl-L-homocysteine + H+  (cytosol)

7. 2-octaprenyl-6-methoxyphenol hydroxylase (anaerobic) (OMPHHX3), EC 1.14.13.-
   2-Octaprenyl-6-methoxyphenol + 2 ATP + 3 H2O + NAD+ => 2-Octaprenyl-6-methoxy-1,4-benzoquinol + 2 ADP + 3 H+ + NADH + 2 phosphate  (cytosol)

8. 2-Octaprenyl-6-methoxy-benzoquinol methylase (OMBZLM), EC 2.1.1.201
   2-Octaprenyl-6-methoxy-1,4-benzoquinol + S-Adenosyl-L-methionine => 2-Octaprenyl-3-methyl-6-methoxy- 1,4-benzoquinol + S-Adenosyl-L-homocysteine + H+  (cytosol)

9. 2-Octaprenyl-3-methyl-6-methoxy-1,4-benzoquinol hydroxylase (anaerobic) (OMMBLHX3), EC 1.14.13.-
   2-Octaprenyl-3-methyl-6-methoxy- 1,4-benzoquinol + 2 ATP + 3 H2O + NAD+ => 2-Octaprenyl-3-methyl-5-hydroxy-6-methoxy-1,4-benzoquinol + 2 ADP + 3 H+ + NADH + 2 phosphate  (cytosol)

10. 3-Dimethylubiquinonol 3-methyltransferase (DMQMT), EC 2.1.1.64
   2-Octaprenyl-3-methyl-5-hydroxy-6-methoxy-1,4-benzoquinol + S-Adenosyl-L-methionine => S-Adenosyl-L-homocysteine + H+ + Ubiquinol-8  (cytosol)

11. isochorismate synthase (ICHORS), EC 5.4.99.6
   chorismate <=> Isochorismate  (cytosol)
   Genes: MUS_RS15615 or MUS_RS16240 or MUS_RS15615

12. 2-succinyl-5-enolpyruvyl-6-hydroxy-3-cyclohexene-1-carboxylic-acid synthase (SEPHCHS), EC 2.2.1.9
   2-Oxoglutarate + H+ + Isochorismate => 2-Succinyl-5-enolpyruvyl-6-hydroxy-3-cyclohexene-1-carboxylate + CO2  (cytosol)
   Genes: MUS_RS15610

13. 2-succinyl-6-hydroxy-2,4-cyclohexadiene-1-carboxylate synthase (SHCHCS3), EC 4.2.99.20
   2-Succinyl-5-enolpyruvyl-6-hydroxy-3-cyclohexene-1-carboxylate => 2-Succinyl-6-hydroxy-2,4-cyclohexadiene-1-carboxylate + Pyruvate  (cytosol)
   Genes: MUS_RS15605

14. O-succinylbenzoate-CoA synthase (SUCBZS), EC 4.2.1.-
   2-Succinyl-6-hydroxy-2,4-cyclohexadiene-1-carboxylate => H2O + o-Succinylbenzoate  (cytosol)
   Genes: MUS_RS15590

15. o-succinylbenzoate-CoA ligase (SUCBZL), EC 6.2.1.26
   ATP + CoA + o-Succinylbenzoate => AMP + Diphosphate + O-Succinylbenzoyl-CoA  (cytosol)
   Genes: MUS_RS15595

16. 1,4-dihydroxy-2-naphthoyl-CoA synthase (DHNAS)
   H+ + O-Succinylbenzoyl-CoA => 1,4-Dihydroxy-2-naphthoyl-CoA + H2O  (cytosol)
   Genes: MUS_RS15600

17. naphthoate synthase (NPHS), EC 4.1.3.36
   O-Succinylbenzoyl-CoA => CoA + 1,4-Dihydroxy-2-naphthoate  (cytosol)
   Genes: MUS_RS15600

18. 1,4-dihydroxy-2-naphthoate octaprenyltransferase (DHNAOT4), EC 2.5.1.74
   1,4-Dihydroxy-2-naphthoate + H+ + all-trans-Octaprenyl diphosphate => 2-Demethylmenaquinol 8 + CO2 + Diphosphate  (cytosol)